Cardiolipin Biosynthesis CL(a-13:0/i-12:0/a-13:0/a-15:0) (SMP0045277, PW046182)

Organism: Homo sapiens
Category: Disease

Summary:
Cardiolipin (CL) is an important component of the inner mitochondrial membrane where it constitutes about 20% of the total lipid composition. It is essential for the optimal function of numerous enzymes that are involved in mitochondrial energy metabolism. (Wikipedia) Cardiolipin biosynthesis occurs mainly in the mitochondria, but there also exists an alternative synthesis route for CDP-diacylglycerol that takes place in the endoplasmic reticulum. This second route may supplement this pathway. All membrane-localized enzymes are coloured dark green in the image. First, dihydroxyacetone phosphate (or glycerone phosphate) from glycolysis is used by the cytosolic enzyme glycerol-3-phosphate dehydrogenase [NAD(+)] to synthesize sn-glycerol 3-phosphate. Second, the mitochondrial outer membrane enzyme glycerol-3-phosphate acyltransferase esterifies an acyl-group to the sn-1 position of sn-glycerol 3-phosphate to form 1-acyl-sn-glycerol 3-phosphate (lysophosphatidic acid or LPA). Third, the enzyme 1-acyl-sn-glycerol-3-phosphate acyltransferase converts LPA into phosphatidic acid (PA or 1,2-diacyl-sn-glycerol 3-phosphate) by esterifying an acyl-group to the sn-2 position of the glycerol backbone. PA is then transferred to the inner mitochondrial membrane to continue cardiolipin synthesis. Fourth, magnesium-dependent phosphatidate cytidylyltransferase catalyzes the conversion of PA into CDP-diacylglycerol. Fifth, CDP-diacylglycerol--glycerol-3-phosphate 3-phosphatidyltransferase synthesizes phosphatidylglycerophosphate (PGP). Sixth, phosphatidylglycerophosphatase and protein-tyrosine phosphatase dephosphorylates PGP to form phosphatidylglycerol (PG). Last, cardiolipin synthase catalyzes the synthesis of cardiolipin by transferring a phosphatidyl group from a second CDP-diacylglycerol to PG. It requires a divalent metal cation cofactor. Newly synthesized cardiolipins undergo remodeling, a process carried out by the enzyme tafazzin. A mutated tafazzin gene disrupts this post-synthetic remodeling and causes Barth syndrome (BTHS), an X-linked human disease (PMID: 16973164). BTHS patients seem to lack acyl specificity and consequently, many potential cardiolipin species can exist (PMID: 16226238).

Proteins:
Phosphatidate cytidylyltransferase 2 (CDS2, O95674); Cardiolipin synthase (CRLS1, Q9UJA2); CDP-diacylglycerol--glycerol-3-phosphate 3-phosphatidyltransferase, mitochondrial (PGS1, Q32NB8); Glycerol-3-phosphate acyltransferase 1, mitochondrial (GPAM, Q9HCL2); Glycerol-3-phosphate dehydrogenase [NAD(+)], cytoplasmic (GPD1, P21695); Phosphatidylglycerophosphatase and protein-tyrosine phosphatase 1 (PTPMT1, Q8WUK0); 1-acyl-sn-glycerol-3-phosphate acyltransferase epsilon (AGPAT5, Q9NUQ2)

Metabolites:
Anteisotridecanoyl-CoA; CDP-DG(a-13:0/a-15:0); CDP-DG(a-13:0/i-12:0); CL(a-13:0/i-12:0/a-13:0/a-15:0); Coenzyme A; Cytidine monophosphate; Cytidine triphosphate; Dihydroxyacetone phosphate; Glycerol 3-phosphate; Hydrogen Ion; Isododecanoyl-CoA; LPA(a-13:0/0:0); NAD; NADH; PA(a-13:0/i-12:0); PG(a-13:0/i-12:0); PGP(a-13:0/i-12:0); Phosphate; Pyrophosphate; Water

Reactions:
1. NADH + Dihydroxyacetone phosphate + Hydrogen Ion => NAD + Glycerol 3-phosphate; catalyst: Glycerol-3-phosphate dehydrogenase [NAD(+)], cytoplasmic (GPD1)
2. Anteisotridecanoyl-CoA + Glycerol 3-phosphate => Coenzyme A + LPA(a-13:0/0:0); catalyst: Glycerol-3-phosphate acyltransferase 1, mitochondrial (GPAM)
3. Isododecanoyl-CoA + LPA(a-13:0/0:0) => Coenzyme A + PA(a-13:0/i-12:0); catalyst: 1-acyl-sn-glycerol-3-phosphate acyltransferase epsilon (AGPAT5)
4. PA(a-13:0/i-12:0) + Cytidine triphosphate => CDP-DG(a-13:0/i-12:0) + Pyrophosphate; catalyst: Phosphatidate cytidylyltransferase 2 (CDS2); EC 2.7.7.41
5. CDP-DG(a-13:0/i-12:0) + Glycerol 3-phosphate => Cytidine monophosphate + PGP(a-13:0/i-12:0); catalyst: CDP-diacylglycerol--glycerol-3-phosphate 3-phosphatidyltransferase, mitochondrial (PGS1); EC 2.7.8.5
6. Water + PGP(a-13:0/i-12:0) => PG(a-13:0/i-12:0) + Phosphate; catalyst: Phosphatidylglycerophosphatase and protein-tyrosine phosphatase 1 (PTPMT1)
7. CDP-DG(a-13:0/a-15:0) + PG(a-13:0/i-12:0) => Cytidine monophosphate + CL(a-13:0/i-12:0/a-13:0/a-15:0); catalyst: Cardiolipin synthase (CRLS1)

Linked pathways:
Glycolysis via Dihydroxyacetone phosphate

References:
PMID 16678169, PMID 21173190, PMID 22409430, PMID 18238778, PMID 16460752, PMID 24549054, PMID 7772607, PMID 14702039, PMID 17974005